Pathway: Carbon metabolism - Dokdonia donghaensis
KEGG pathway ddo01200
Organism: Dokdonia donghaensis (Prokaryotes > Bacteria > Bacteroidota > Dokdonia)
Genes are placed on KEGG's reference pathway by orthology. The organism may not use every step.
Class: Pathway map

[Pentose phosphate pathway (Pentose phosphate cycle) (module M00004, complete in this genome)]
Step 1: beta-D-Glucose 6-phosphate => D-Glucono-1,5-lactone 6-phosphate. beta-D-Glucose 6-phosphate + NADP+ <=> D-Glucono-1,5-lactone 6-phosphate + NADPH + H+ (R02736, EC 1.1.1.363, 1.1.1.49). Catalysed by glucose-6-phosphate 1-dehydrogenase: zwf (I597_1648). Alternatively: beta-D-Glucose 6-phosphate + NAD+ <=> D-Glucono-1,5-lactone 6-phosphate + NADH + H+ (R10907, EC 1.1.1.363). Catalysed by glucose-6-phosphate 1-dehydrogenase: zwf.
Step 2: D-Glucono-1,5-lactone 6-phosphate => 6-Phospho-D-gluconate. D-Glucono-1,5-lactone 6-phosphate + H2O <=> 6-Phospho-D-gluconate (R02035, EC 3.1.1.31). Catalysed by 6-phosphogluconolactonase: pgl (I597_1649).
Step 3: 6-Phospho-D-gluconate => D-Ribulose 5-phosphate. 6-Phospho-D-gluconate + NADP+ <=> D-Ribulose 5-phosphate + CO2 + NADPH + H+ (R01528, EC 1.1.1.44). Catalysed by 6-phosphogluconate dehydrogenase: gndA (I597_1647). Alternatively: 6-Phospho-D-gluconate + NAD+ <=> D-Ribulose 5-phosphate + CO2 + NADH + H+ (R10221, EC 1.1.1.343). Catalysed by 6-phosphogluconate dehydrogenase: gndA.
Step 4: D-Ribulose 5-phosphate <=> D-Xylulose 5-phosphate (R01529, EC 5.1.3.1). Catalysed by ribulose-phosphate 3-epimerase: rpe (I597_1367).
Step 5: From the product of step 3: D-Ribulose 5-phosphate <=> D-Ribose 5-phosphate. D-Ribose 5-phosphate <=> D-Ribulose 5-phosphate (R01056, EC 5.3.1.6). Catalysed by ribose 5-phosphate isomerase B: ywlF (I597_0611).
Step 6: D-Ribose 5-phosphate + D-Xylulose 5-phosphate <=> Sedoheptulose 7-phosphate + D-Glyceraldehyde 3-phosphate. Sedoheptulose 7-phosphate + D-Glyceraldehyde 3-phosphate <=> D-Ribose 5-phosphate + D-Xylulose 5-phosphate (R01641, EC 2.2.1.1). Catalysed by transketolase: dxs_2 (I597_1420), tktA (I597_1421).
Step 7: Sedoheptulose 7-phosphate + D-Glyceraldehyde 3-phosphate <=> D-Erythrose 4-phosphate + D-Fructose 6-phosphate (R08575, EC 2.2.1.2). Catalysed by transaldolase: tal (I597_2341).
Step 8: D-Erythrose 4-phosphate + D-Xylulose 5-phosphate <=> D-Fructose 6-phosphate + D-Glyceraldehyde 3-phosphate. D-Fructose 6-phosphate + D-Glyceraldehyde 3-phosphate <=> D-Erythrose 4-phosphate + D-Xylulose 5-phosphate (R01067, EC 2.2.1.1). Catalysed by transketolase: dxs_2, tktA.
Step 9: D-Fructose 6-phosphate <=> alpha-D-Glucose 6-phosphate. alpha-D-Glucose 6-phosphate <=> D-Fructose 6-phosphate (R13199, EC 5.3.1.9). Catalysed by glucose-6-phosphate isomerase: pgi (I597_0347).
Step 10: alpha-D-Glucose 6-phosphate <=> beta-D-Glucose 6-phosphate (R02739, EC 5.3.1.9). Catalysed by glucose-6-phosphate isomerase: pgi.

[Glycolysis (Embden-Meyerhof pathway), glucose => pyruvate (module M00001, complete in this genome)]
Step 1: alpha-D-Glucose => alpha-D-Glucose 6-phosphate. Polyphosphate + alpha-D-Glucose <=> Polyphosphate + alpha-D-Glucose 6-phosphate (R02189, EC 2.7.1.63). Catalysed by polyphosphate glucokinase: ppgK (I597_2307).
Step 2: alpha-D-Glucose 6-phosphate <=> D-Fructose 6-phosphate. Reaction R13199 (pgi), as in step 9 of module M00004.
Step 3: D-Fructose 6-phosphate => D-Fructose 1,6-bisphosphate. ATP + D-Fructose 6-phosphate <=> ADP + D-Fructose 1,6-bisphosphate (R00756, EC 2.7.1.11). Catalysed by 6-phosphofructokinase 1: pfkA (I597_2253).
Step 4: D-Fructose 1,6-bisphosphate <=> Glycerone phosphate + D-Glyceraldehyde 3-phosphate (R01068, EC 4.1.2.13). Catalysed by fructose-bisphosphate aldolase, class II: fbaA (I597_2809).
Step 5: Glycerone phosphate <=> D-Glyceraldehyde 3-phosphate. D-Glyceraldehyde 3-phosphate <=> Glycerone phosphate (R01015, EC 5.3.1.1). Catalysed by triosephosphate isomerase (TIM): tpiA (I597_1545).
Step 6: D-Glyceraldehyde 3-phosphate <=> 3-Phospho-D-glyceroyl phosphate. D-Glyceraldehyde 3-phosphate + Orthophosphate + NAD+ <=> 3-Phospho-D-glyceroyl phosphate + NADH + H+ (R01061, EC 1.2.1.12). Catalysed by glyceraldehyde 3-phosphate dehydrogenase (phosphorylating): gapA (I597_2252), gap (I597_2526), gap1 (I597_2884).
Step 7: 3-Phospho-D-glyceroyl phosphate <=> 3-Phospho-D-glycerate. ATP + 3-Phospho-D-glycerate <=> ADP + 3-Phospho-D-glyceroyl phosphate (R01512, EC 2.7.2.3). Catalysed by phosphoglycerate kinase: pgk (I597_0632).
Step 8: 3-Phospho-D-glycerate <=> 2-Phospho-D-glycerate. 2-Phospho-D-glycerate <=> 3-Phospho-D-glycerate (R01518, EC 5.4.2.12). Catalysed by 2,3-bisphosphoglycerate-independent phosphoglycerate mutase: gpmI (I597_0192).
Step 9: 2-Phospho-D-glycerate <=> Phosphoenolpyruvate. 2-Phospho-D-glycerate <=> Phosphoenolpyruvate + H2O (R00658, EC 4.2.1.11). Catalysed by enolase 1/2/3: eno (I597_1292).
Step 10: Phosphoenolpyruvate => Pyruvate. ATP + Pyruvate <=> ADP + Phosphoenolpyruvate (R00200, EC 2.7.1.40). Catalysed by pyruvate kinase: pyk (I597_0571).

[Citrate cycle (TCA cycle, Krebs cycle) (module M00009, complete in this genome)]
Step 1: Acetyl-CoA + Oxaloacetate <=> Citrate. Citrate + CoA <=> Acetyl-CoA + H2O + Oxaloacetate (R00351, EC 2.3.3.1). Catalysed by citrate synthase: gltA2 (I597_1293).
Step 2: Citrate => Isocitrate. Citrate <=> cis-Aconitate + H2O (R01325, EC 4.2.1.3). Catalysed by aconitate hydratase A / 2-methylisocitrate dehydratase: acn (I597_2293). Then: Isocitrate <=> cis-Aconitate + H2O (R01900, EC 4.2.1.3). Catalysed by aconitate hydratase A / 2-methylisocitrate dehydratase: acn. Alternatively: Citrate <=> Isocitrate (R01324, EC 4.2.1.3). Catalysed by aconitate hydratase A / 2-methylisocitrate dehydratase: acn.
Step 3: Isocitrate => 2-Oxoglutarate. Isocitrate + NADP+ <=> Oxalosuccinate + NADPH + H+ (R01899, EC 1.1.1.42). Catalysed by isocitrate dehydrogenase: icd2 (I597_1627). Then: Oxalosuccinate <=> 2-Oxoglutarate + CO2 (R00268, EC 1.1.1.42). Catalysed by isocitrate dehydrogenase: icd2. Alternatively: Isocitrate + NADP+ <=> 2-Oxoglutarate + CO2 + NADPH + H+ (R00267, EC 1.1.1.42). Catalysed by isocitrate dehydrogenase: icd2.
Step 4: 2-Oxoglutarate + Enzyme N6-(lipoyl)lysine => [Dihydrolipoyllysine-residue succinyltransferase] S-succinyldihydrolipoyllysine. 2-Oxoglutarate + Thiamin diphosphate <=> 3-Carboxy-1-hydroxypropyl-ThPP + CO2 (R00621, EC 1.2.4.2). Catalysed by 2-oxoglutarate dehydrogenase E1 component: sucA (I597_0328). Then: 3-Carboxy-1-hydroxypropyl-ThPP + Enzyme N6-(lipoyl)lysine <=> [Dihydrolipoyllysine-residue succinyltransferase] S-succinyldihydrolipoyllysine + Thiamin diphosphate (R03316, EC 1.2.4.2). Catalysed by 2-oxoglutarate dehydrogenase E1 component: sucA. Alternatively: 2-Oxoglutarate + Enzyme N6-(lipoyl)lysine <=> [Dihydrolipoyllysine-residue succinyltransferase] S-succinyldihydrolipoyllysine + CO2 (R01700, EC 1.2.4.2). Catalysed by 2-oxoglutarate dehydrogenase E1 component: sucA.
Step 5: [Dihydrolipoyllysine-residue succinyltransferase] S-succinyldihydrolipoyllysine => Succinyl-CoA + Enzyme N6-(dihydrolipoyl)lysine. Succinyl-CoA + Enzyme N6-(dihydrolipoyl)lysine <=> CoA + [Dihydrolipoyllysine-residue succinyltransferase] S-succinyldihydrolipoyllysine (R02570, EC 2.3.1.61). Catalysed by 2-oxoglutarate dehydrogenase E2 component (dihydrolipoamide succinyltransferase): sucB (I597_0327), aceF (I597_1119), odhB (I597_2728).
Step 6: Enzyme N6-(dihydrolipoyl)lysine => Enzyme N6-(lipoyl)lysine. Enzyme N6-(dihydrolipoyl)lysine + NAD+ <=> Enzyme N6-(lipoyl)lysine + NADH + H+ (R07618, EC 1.8.1.4). Catalysed by dihydrolipoyl dehydrogenase: lpd3 (I597_1660), lpdC (I597_2630).
Step 7: Succinyl-CoA <=> Succinate. ATP + Succinate + CoA <=> ADP + Orthophosphate + Succinyl-CoA (R00405, EC 6.2.1.5). Catalysed by succinyl-CoA synthetase alpha subunit: sucD (I597_1986); succinyl-CoA synthetase beta subunit: sucC (I597_1540).
Step 8: Succinate <=> Fumarate. Quinone + Succinate <=> Hydroquinone + Fumarate (R02164, EC 1.3.5.1). Catalysed by succinate dehydrogenase flavoprotein subunit: frdA (I597_1003); succinate dehydrogenase iron-sulfur subunit: frdB (I597_1004); succinate dehydrogenase cytochrome b subunit: I597_1002.
Step 9: Fumarate <=> (S)-Malate. (S)-Malate <=> Fumarate + H2O (R01082, EC 4.2.1.2). Catalysed by fumarate hydratase, class II: fumC (I597_1803).
Step 10: (S)-Malate => Oxaloacetate. (S)-Malate + NAD+ <=> Oxaloacetate + NADH + H+ (R00342, EC 1.1.1.37). Catalysed by malate dehydrogenase: mdh (I597_1388). Alternatively: (S)-Malate + Quinone <=> Oxaloacetate + Hydroquinone (R00361, EC 1.1.5.4). Catalysed by malate dehydrogenase (quinone): mqo1 (I597_2131).

[Glyoxylate cycle (module M00012, complete in this genome)]
Step 1: Acetyl-CoA + Oxaloacetate <=> Citrate. Reaction R00351 (gltA2), as in step 1 of module M00009.
Step 2: Citrate => cis-Aconitate. Reaction R01325 (acn), as in step 2 of module M00009.
Step 3: cis-Aconitate => Isocitrate. Reaction R01900 (acn), as in step 2 of module M00009.
Step 4: Isocitrate => Glyoxylate. Isocitrate <=> Succinate + Glyoxylate (R00479, EC 4.1.3.1). Catalysed by isocitrate/methylisocitrate lyase: I597_2817.
Step 5: Acetyl-CoA + Glyoxylate <=> (S)-Malate. (S)-Malate + CoA <=> Acetyl-CoA + H2O + Glyoxylate (R00472, EC 2.3.3.9). Catalysed by malate synthase: aceB (I597_2818).
Step 6: (S)-Malate <=> Oxaloacetate. Reaction R00342 (mdh), as in step 10 of module M00009.

[Glycine cleavage system (module M00621, complete in this genome)]
Step 1: Glycine + Lipoylprotein <=> [Protein]-S8-aminomethyldihydrolipoyllysine + CO2 (R03425, EC 1.4.4.2). Catalysed by glycine cleavage system P protein (glycine dehydrogenase): gcvP (I597_1207).
Step 2: [Protein]-S8-aminomethyldihydrolipoyllysine + Tetrahydrofolate <=> Dihydrolipoylprotein + 5,10-Methylenetetrahydrofolate + Ammonia (R04125, EC 2.1.2.10). Catalysed by glycine cleavage system T protein (aminomethyltransferase): gcvT (I597_1770).
Step 3: Dihydrolipoylprotein => Lipoylprotein. Dihydrolipoylprotein + NAD+ <=> Lipoylprotein + NADH + H+ (R03815, EC 1.8.1.4). Catalysed by dihydrolipoyl dehydrogenase: lpd3, lpdC.
Step 4: From the substrate of step 2: Glycine + Tetrahydrofolate => Ammonia + 5,10-Methylenetetrahydrofolate. Glycine + Tetrahydrofolate + NAD+ <=> 5,10-Methylenetetrahydrofolate + Ammonia + CO2 + NADH + H+ (R01221, EC 1.4.1.27). Catalysed by glycine cleavage system P protein (glycine dehydrogenase): gcvP; dihydrolipoyl dehydrogenase: lpd3, lpdC; glycine cleavage system T protein (aminomethyltransferase): gcvT; glycine cleavage system H protein: gcvH (I597_1061).

[Reductive pentose phosphate cycle (Calvin cycle) (module M00165, partly present)]
Step 1: CO2 + D-Ribulose 1,5-bisphosphate => 3-Phospho-D-glycerate. Reaction R00024. No gene is listed for this step.
Step 2: 3-Phospho-D-glycerate <=> 3-Phospho-D-glyceroyl phosphate. Reaction R01512 (pgk), as in step 7 of module M00001.
Step 3: 3-Phospho-D-glyceroyl phosphate <=> D-Glyceraldehyde 3-phosphate. Reaction R01061 (gapA, gap, gap1), as in step 6 of module M00001.
Step 4: D-Glyceraldehyde 3-phosphate <=> Glycerone phosphate. Reaction R01015 (tpiA), as in step 5 of module M00001.
Step 5: D-Glyceraldehyde 3-phosphate + Glycerone phosphate <=> D-Fructose 1,6-bisphosphate. Reaction R01068 (fbaA), as in step 4 of module M00001.
Step 6: D-Fructose 1,6-bisphosphate => D-Fructose 6-phosphate. D-Fructose 1,6-bisphosphate + H2O <=> D-Fructose 6-phosphate + Orthophosphate (R00762, EC 3.1.3.11). Catalysed by fructose-1,6-bisphosphatase I: fbp (I597_0443).
Step 7: D-Fructose 6-phosphate + D-Glyceraldehyde 3-phosphate <=> D-Erythrose 4-phosphate + D-Xylulose 5-phosphate. Reaction R01067 (dxs_2, tktA), as in step 8 of module M00004.
Step 8: D-Erythrose 4-phosphate + Glycerone phosphate => Sedoheptulose 1,7-bisphosphate. Sedoheptulose 1,7-bisphosphate <=> Glycerone phosphate + D-Erythrose 4-phosphate (R01829, EC 4.1.2.13). Catalysed by fructose-bisphosphate aldolase, class II: fbaA.
Step 9: From the product of step 7: D-Erythrose 4-phosphate + D-Fructose 6-phosphate <=> Sedoheptulose 7-phosphate + D-Glyceraldehyde 3-phosphate. Reaction R08575 (tal), as in step 7 of module M00004.
Step 10: From the product of step 8: Sedoheptulose 1,7-bisphosphate => Sedoheptulose 7-phosphate. Reaction R01845. No gene is listed for this step.
Step 11: Sedoheptulose 7-phosphate + D-Glyceraldehyde 3-phosphate <=> D-Ribose 5-phosphate + D-Xylulose 5-phosphate. Reaction R01641 (dxs_2, tktA), as in step 6 of module M00004.
Step 12: D-Ribose 5-phosphate <=> D-Ribulose 5-phosphate. Reaction R01056 (ywlF), as in step 5 of module M00004.
Step 13: From the product of step 11: D-Xylulose 5-phosphate <=> D-Ribulose 5-phosphate. Reaction R01529 (rpe), as in step 4 of module M00004.
Step 14: D-Ribulose 5-phosphate => D-Ribulose 1,5-bisphosphate. Reaction R01523. No gene is listed for this step.

[Formaldehyde assimilation, serine pathway (module M00346, partly present)]
Step 1: Glycine => L-Serine. 5,10-Methylenetetrahydrofolate + Glycine + H2O <=> Tetrahydrofolate + L-Serine (R00945, EC 2.1.2.1). Catalysed by glycine hydroxymethyltransferase: glyA (I597_1884).
Step 2: L-Serine => Hydroxypyruvate. L-Serine + Glyoxylate <=> Hydroxypyruvate + Glycine (R00588, EC 2.6.1.45). Catalysed by alanine-glyoxylate transaminase / serine-glyoxylate transaminase / serine-pyruvate transaminase: I597_2816.
Step 3: Hydroxypyruvate => D-Glycerate. Reaction R01388. No gene is listed for this step.
Step 4: D-Glycerate => 2-Phospho-D-glycerate. Reaction R08572. No gene is listed for this step.
Step 5: 2-Phospho-D-glycerate <=> Phosphoenolpyruvate. Reaction R00658 (eno), as in step 9 of module M00001.
Step 6: Phosphoenolpyruvate => Oxaloacetate. Orthophosphate + Oxaloacetate <=> H2O + Phosphoenolpyruvate + CO2 (R00345, EC 4.1.1.31). Catalysed by phosphoenolpyruvate carboxylase: ppc (I597_2206).
Step 7: Oxaloacetate <=> (S)-Malate. Reaction R00342 (mdh), as in step 10 of module M00009.
Step 8: (S)-Malate => L-Malyl-CoA. Reaction R01256. No gene is listed for this step.
Step 9: L-Malyl-CoA <=> Glyoxylate. Reaction R00473. No gene is listed for this step.
Step 10: Glyoxylate => Glycine. Reaction R00588 (I597_2816), as in step 2 of module M00346.

[Semi-phosphorylative Entner-Doudoroff pathway, gluconate => glycerate-3P (module M00308, partly present)]
Step 1: D-Gluconic acid => 2-Dehydro-3-deoxy-D-gluconate. Reaction R01538. No gene is listed for this step.
Step 2: 2-Dehydro-3-deoxy-D-gluconate => 2-Dehydro-3-deoxy-6-phospho-D-gluconate. ATP + 2-Dehydro-3-deoxy-D-gluconate <=> ADP + 2-Dehydro-3-deoxy-6-phospho-D-gluconate (R01541, EC 2.7.1.45). Catalysed by 2-dehydro-3-deoxygluconokinase: kdgK_1 (I597_0894).
Step 3: 2-Dehydro-3-deoxy-6-phospho-D-gluconate <=> D-Glyceraldehyde 3-phosphate + Pyruvate (R05605, EC 4.1.2.14). Catalysed by 2-dehydro-3-deoxyphosphogluconate aldolase / (4S)-4-hydroxy-2-oxoglutarate aldolase: kdgA (I597_0893).
Step 4: D-Glyceraldehyde 3-phosphate <=> 3-Phospho-D-glyceroyl phosphate. Reaction R01061 (gapA, gap, gap1), as in step 6 of module M00001.
Step 5: 3-Phospho-D-glyceroyl phosphate <=> 3-Phospho-D-glycerate. Reaction R01512 (pgk), as in step 7 of module M00001.

[Serine biosynthesis, glycerate-3P => serine (module M00020, partly present)]
Step 1: 3-Phospho-D-glycerate => 3-Phosphonooxypyruvate. 3-Phospho-D-glycerate + NAD+ <=> 3-Phosphonooxypyruvate + NADH + H+ (R01513, EC 1.1.1.95). Catalysed by D-3-phosphoglycerate dehydrogenase / 2-oxoglutarate reductase: serA_1 (I597_0456), serA_2 (I597_2318).
Step 2: 3-Phosphonooxypyruvate => O-Phospho-L-serine. O-Phospho-L-serine + 2-Oxoglutarate <=> 3-Phosphonooxypyruvate + L-Glutamate (R04173, EC 2.6.1.52). Catalysed by phosphoserine aminotransferase: serC (I597_2317).
Step 3: O-Phospho-L-serine => L-Serine. Reaction R00582. No gene is listed for this step.

[Propanoyl-CoA metabolism, propanoyl-CoA => succinyl-CoA (module M00741, partly present)]
Step 1: Propanoyl-CoA => (S)-Methylmalonyl-CoA. Reaction R01859. No gene is listed for this step.
Step 2: (S)-Methylmalonyl-CoA => (R)-Methylmalonyl-CoA. (R)-Methylmalonyl-CoA <=> (S)-Methylmalonyl-CoA (R02765, EC 5.1.99.1). Catalysed by methylmalonyl-CoA/ethylmalonyl-CoA epimerase: I597_0145.
Step 3: (R)-Methylmalonyl-CoA <=> Succinyl-CoA (R00833, EC 5.4.99.2). Catalysed by methylmalonyl-CoA mutase: mutB (I597_0331), scpA_1 (I597_0333).

[Further reactions]
- Acetyl-CoA => Malonyl-CoA. ATP + Acetyl-CoA + HCO3- <=> ADP + Orthophosphate + Malonyl-CoA (R00742, EC 6.4.1.2). Catalysed by acetyl-CoA carboxylase, biotin carboxylase subunit: accC (I597_0136); acetyl-CoA carboxylase carboxyl transferase subunit alpha: accA (I597_2861); acetyl-CoA carboxylase carboxyl transferase subunit beta: accD (I597_2810); acetyl-CoA carboxylase biotin carboxyl carrier protein: accB (I597_0137).
- Crotonoyl-CoA <=> (S)-3-Hydroxybutanoyl-CoA. (S)-3-Hydroxybutanoyl-CoA <=> Crotonoyl-CoA + H2O (R03026, EC 4.2.1.150). Catalysed by short-chain-enoyl-CoA hydratase: echA8_1 (I597_0511).
- (S)-3-Hydroxybutanoyl-CoA <=> Acetoacetyl-CoA. (S)-3-Hydroxybutanoyl-CoA + NAD+ <=> Acetoacetyl-CoA + NADH + H+ (R01975, EC 1.1.1.35). Catalysed by 3-hydroxyacyl-CoA dehydrogenase: fadN (I597_2232).
- Acetoacetyl-CoA <=> Acetyl-CoA. 2 Acetyl-CoA <=> CoA + Acetoacetyl-CoA (R00238, EC 2.3.1.9). Catalysed by acetyl-CoA C-acetyltransferase: I597_2091.
- (2S)-Ethylmalonyl-CoA <=> (2R)-Ethylmalonyl-CoA (R09979, EC 5.1.99.1). Catalysed by methylmalonyl-CoA/ethylmalonyl-CoA epimerase: I597_0145.
- Pyruvate => Oxaloacetate. ATP + Pyruvate + HCO3- <=> ADP + Orthophosphate + Oxaloacetate (R00344, EC 6.4.1.1). Catalysed by pyruvate carboxylase: cfiB (I597_2236).
- Glyoxylate + L-Glutamate => 2-Oxoglutarate + Glycine. Glycine + 2-Oxoglutarate <=> Glyoxylate + L-Glutamate (R00372, EC 2.6.1.44). Catalysed by alanine-glyoxylate transaminase / serine-glyoxylate transaminase / serine-pyruvate transaminase: I597_2816.
- Glyoxylate => Glycine. L-Alanine + Glyoxylate <=> Pyruvate + Glycine (R00369, EC 2.6.1.44). Catalysed by alanine-glyoxylate transaminase / serine-glyoxylate transaminase / serine-pyruvate transaminase: I597_2816.
- Acetate => Acetyl-CoA. ATP + Acetate + CoA <=> AMP + Diphosphate + Acetyl-CoA (R00235, EC 6.2.1.1). Catalysed by acetyl-CoA synthetase: acsA (I597_0378).
- 10-Formyltetrahydrofolate => 5,10-Methenyltetrahydrofolate. 5,10-Methenyltetrahydrofolate + H2O <=> 10-Formyltetrahydrofolate + H+ (R01655, EC 3.5.4.9). Catalysed by methylenetetrahydrofolate dehydrogenase (NADP+) / methenyltetrahydrofolate cyclohydrolase: folD (I597_2412).
- 5,10-Methenyltetrahydrofolate => 5,10-Methylenetetrahydrofolate. 5,10-Methylenetetrahydrofolate + NADP+ <=> 5,10-Methenyltetrahydrofolate + NADPH (R01220, EC 1.5.1.5). Catalysed by methylenetetrahydrofolate dehydrogenase (NADP+) / methenyltetrahydrofolate cyclohydrolase: folD.
- 5,10-Methylenetetrahydrofolate => 5-Methyltetrahydrofolate. 5-Methyltetrahydrofolate + NAD+ <=> 5,10-Methylenetetrahydrofolate + NADH + H+ (R07168, EC 1.5.1.54). Catalysed by methylenetetrahydrofolate reductase (NADH): metF (I597_0214).
- Oxaloacetate => Phosphoenolpyruvate. ATP + Oxaloacetate <=> ADP + Phosphoenolpyruvate + CO2 (R00341, EC 4.1.1.49). Catalysed by phosphoenolpyruvate carboxykinase (ATP): pckA (I597_0834).
- (S)-Malate <=> Pyruvate + CO2. (S)-Malate + NADP+ <=> Pyruvate + CO2 + NADPH + H+ (R00216, EC 1.1.1.40). Catalysed by malate dehydrogenase (oxaloacetate-decarboxylating)(NADP+): maeB (I597_1058).
- L-Serine => O-Acetyl-L-serine. L-Serine + Acetyl-CoA <=> O-Acetyl-L-serine + CoA (R00586, EC 2.3.1.30). Catalysed by serine O-acetyltransferase: cysE_1 (I597_1358), cysE_2 (I597_1532).
- D-Ribose 5-phosphate <=> 5-Phospho-alpha-D-ribose 1-diphosphate. ATP + D-Ribose 5-phosphate <=> AMP + 5-Phospho-alpha-D-ribose 1-diphosphate (R01049, EC 2.7.6.1). Catalysed by ribose-phosphate pyrophosphokinase: prs (I597_0470).
- (Z)-But-2-ene-1,2,3-tricarboxylate <=> (2S,3R)-3-Hydroxybutane-1,2,3-tricarboxylate. (2S,3R)-3-Hydroxybutane-1,2,3-tricarboxylate <=> (Z)-But-2-ene-1,2,3-tricarboxylate + H2O (R04425, EC 4.2.1.99). Catalysed by aconitate hydratase A / 2-methylisocitrate dehydratase: acn.
- Pyruvate => Acetyl-CoA. Pyruvate + CoA + NAD+ <=> Acetyl-CoA + CO2 + NADH + H+ (R00209, EC 1.2.1.104). Catalysed by pyruvate dehydrogenase E1 component subunit alpha: acoA (I597_1194); pyruvate dehydrogenase E1 component subunit beta: bfmBAB_1 (I597_0240); dihydrolipoyl dehydrogenase: lpd3, lpdC; pyruvate dehydrogenase E2 component (dihydrolipoyllysine-residue acetyltransferase): pdhC (I597_1195).
- (S)-3-Hydroxybutanoyl-CoA <=> Acetoacetyl-CoA. (S)-3-Hydroxybutanoyl-CoA + NADP+ <=> Acetoacetyl-CoA + NADPH + H+ (R01976, EC 1.1.1.157). Catalysed by 3-hydroxybutyryl-CoA dehydrogenase: paaH (I597_1110), mmgB (I597_2733).
- 2-Oxoglutarate => Succinyl-CoA. 2-Oxoglutarate + CoA + NAD+ <=> Succinyl-CoA + CO2 + NADH + H+ (R08549, EC 1.2.1.105). Catalysed by 2-oxoglutarate dehydrogenase E1 component: sucA; dihydrolipoyl dehydrogenase: lpd3, lpdC; 2-oxoglutarate dehydrogenase E2 component (dihydrolipoamide succinyltransferase): sucB, aceF, odhB.
- alpha-D-Glucose 6-phosphate <=> beta-D-Fructose 6-phosphate (R02740, EC 5.3.1.9). Catalysed by glucose-6-phosphate isomerase: pgi.
- L-Serine => Ammonia + Pyruvate. L-Serine <=> Pyruvate + Ammonia (R00220, EC 4.3.1.17, 4.3.1.19). Catalysed by L-serine dehydratase: tdcG (I597_1176); threonine dehydratase: tdcB (I597_2650).
- D-Gluconic acid => 6-Phospho-D-gluconate. ATP + D-Gluconic acid <=> ADP + 6-Phospho-D-gluconate (R01737, EC 2.7.1.12). Catalysed by gluconokinase: gntK (I597_1908).

[Modules complete in this genome]
- Citrate cycle, first carbon oxidation, oxaloacetate => 2-oxoglutarate (M00010)
- Citrate cycle, second carbon oxidation, 2-oxoglutarate => oxaloacetate (M00011)
- Glyoxylate cycle (M00012)
- Glycolysis, core module involving three-carbon compounds (M00002)
- Pentose phosphate pathway (Pentose phosphate cycle) (M00004)
- PRPP biosynthesis, ribose-5P => PRPP (M00005)
- Pentose phosphate pathway, oxidative phase, glucose-6P => ribulose-5P (M00006)
- Glycolysis (Embden-Meyerhof pathway), glucose => pyruvate (M00001)
- Pentose phosphate pathway, non-oxidative phase, fructose-6P => ribose-5P (M00007)
- Citrate cycle (TCA cycle, Krebs cycle) (M00009)
- Glycine cleavage system (M00621)
- CAM (Crassulacean acid metabolism), dark (M00168)
- Pyruvate oxidation, pyruvate => acetyl-CoA (M00307)
